One subsystem of AGORA2 Streptococcus mutans 11SSST2, a genome-scale metabolic model of Streptococcus mutans 11SSST2, version 2.01: 4 reactions and 9 genes.

reaction | equation | compartment | EC | gene rule | PMID
Oxaloacetate Decarboxylase | proton + Oxaloacetate -> Carbon dioxide + Pyruvate | cytosol | 1.1.1.38, 1.1.1.40, 4.1.1.-, 4.1.1.3 | SMU33_RS03165 or SMU33_RS03195 or SMU33_RS03190 or (SMU33_RS02745 or WP_050557208.1) | -
ATP:(R)-Glycerate 3-Phosphotransferase Ec:2.7.1.31 | ATP + D-glycerate -> 3-Phospho-D-glycerate + ADP + proton | cytosol | 2.7.1.31 | (SMU33_RS07995 or WP_002274749.1) or SMU33_RS02825 | -
Isocitrate:NADP+ Oxidoreductase (Decarboxylating) Ec:1.1.1.42 | Isocitrate + Nicotinamide adenine dinucleotide phosphate <-> oxalatosuccinate(3-) + proton + Nicotinamide adenine dinucleotide phosphate - reduced | cytosol | 1.1.1.42 | SMU33_RS03750 | -
Oxalosuccinate:NADP+ Oxidoreductase (Decarboxylating) Ec:1.1.1.42 | oxalatosuccinate(3-) + proton -> 2-Oxoglutarate + Carbon dioxide | cytosol | 1.1.1.42 | SMU33_RS03750 | -

Genes: SMU33_RS03165, SMU33_RS03195, SMU33_RS03190, SMU33_RS02745, WP_050557208.1, SMU33_RS03750, SMU33_RS07995, WP_002274749.1, SMU33_RS02825

Subsystem: Unassigned